One subsystem of protein (wtscott31/megasphaera-mjr8396c-gem), a genome-scale metabolic model of Bifidobacterium adolescentis: 3 reactions and 1 gene.

1. L-Leucine:2-oxoglutarate aminotransferase, EC 2.6.1.42
   2-Oxoglutarate + L-Leucine <-> L-Glutamate + 4MOP  (cytosol)
   Genes: WP_003809399.1
   KEGG R01090; MetaNetX MNXR96229

2. L-Valine:2-oxoglutarate aminotransferase, EC 2.6.1.42
   2-Oxoglutarate + L-Valine <-> L-Glutamate + 3-Methyl-2-oxobutanoate  (cytosol)
   Genes: WP_003809399.1
   KEGG R01214; MetaNetX MNXR96230

3. L-Isoleucine:2-oxoglutarate aminotransferase, EC 2.6.1.42
   2-Oxoglutarate + L-Isoleucine <-> L-Glutamate + 3MOP  (cytosol)
   Genes: WP_003809399.1
   KEGG R02199; MetaNetX MNXR96228

Subsystem: PWY-8184